KBase model GCF_000010165.1: Peptidoglycan biosynthesis
Organism: Brevibacillus brevis NBRC 100599
7 reactions and 7 genes.
The model file names no subsystems; reactions are grouped by the subsystem or pathway that their identifiers have in BiGG, VMH, KEGG or MetaCyc, so a group may be only a fragment of its pathway.

reaction | equation | compartment | EC | gene rule | PMID
rxn03901_c0: Undecaprenyl-diphosphate phosphohydrolase | H2O + Bactoprenyl diphosphate -> Phosphate + 2 H+ + Undecaprenylphosphate | cytosol | 3.6.1.27 | BBR47_RS04895 and BBR47_RS28705 | -
rxn03903_c0: UDPMurAc(oyl-L-Ala-D-gamma-Glu-L-Lys-D-Ala-D-Ala):undecaprenyl-phosphate phospho-N-acetylmuramoyl-pentapeptide-transferase | Undecaprenylphosphate + UDPMurAc(oyl-L-Ala-D-gamma-Glu-L-Lys-D-Ala-D-Ala) <-> UMP + MurAc(oyl-L-Ala-D-gamma-Glu-L-Lys-D-Ala-D-Ala)-diphospho- undecaprenol | cytosol | 2.7.8.13 | BBR47_RS19230 | -
rxn03904_c0: UDP-N-acetylmuramoyl-L-alanyl-gamma-D-glutamyl-meso-2,6-diaminopimeloyl-D-alanyl-D-alanine:undecaprenyl-phosphate phospho-N-acetylmuramoyl-pentapeptide-transferase | Undecaprenylphosphate + UDP-N-acetylmuramoyl-L-alanyl-D-glutamyl-6-carboxy-L-lysyl-D-alanyl- D-alanine <-> UMP + Undecaprenyl-diphospho-N-acetylmuramoyl-L-alanyl-D-glutamyl-meso-2-6-diaminopimeloyl-D-alanyl-D-alanine | cytosol | 2.7.8.13 | BBR47_RS19230 | -
rxn03408_c0: UDP-N-acetyl-D-glucosamine:undecaprenyl-diphospho-N-acetylmuramoyl-L-alanyl-gamma-D-glutamyl-meso-2,6-diaminopimeloyl-D-alanyl-D-alanine 4-beta-N-acetylglucosaminlytransferase | UDP-N-acetylglucosamine + Undecaprenyl-diphospho-N-acetylmuramoyl-L-alanyl-D-glutamyl-meso-2-6-diaminopimeloyl-D-alanyl-D-alanine <-> UDP + Undecaprenyl-diphospho-N-acetylmuramoyl--N-acetylglucosamine-L-ala-D-glu-meso-2-6-diaminopimeloyl-D-ala-D-ala | cytosol | 2.4.1.227 | BBR47_RS19215 and BBR47_RS11775 | -
rxn03409_c0: Undecaprenyl-diphospho-N-acetylmuramoyl-(N-acetylglucosamine)- | ATP + NH3 + Undecaprenyl-diphospho-N-acetylmuramoyl--N-acetylglucosamine-L-ala-D-glu-meso-2-6-diaminopimeloyl-D-ala-D-ala -> ADP + Phosphate + H+ + Undecaprenyl-diphospho-N-acetylmuramoyl-(N-acetylglucosamine)-L-alanyl-D-glutaminyl-meso-2,6-diaminopimeloyl-D-alanyl-D-alanine | cytosol | 6.3.1.2 | BBR47_RS16860 and BBR47_RS24625 | -
rxn03933_c0: UDP-N-acetyl-D-glucosamine:N-acetyl-alpha-D-muramyl(oyl-L-Ala-gamma-D-Glu-L-Lys-D-Ala-D-Ala)-diphosphoundecaprenol 4-beta-N-acetylglucosaminlytransferase | UDP-N-acetylglucosamine + MurAc(oyl-L-Ala-D-gamma-Glu-L-Lys-D-Ala-D-Ala)-diphospho- undecaprenol <-> UDP + Undecaprenyl-diphospho-N-acetylmuramoyl-(N-acetylglucosamine)-L-alanyl-gamma-D-glutamyl-L-lysyl-D-alanyl-D-alanine | cytosol | 2.4.1.227 | BBR47_RS19215 and BBR47_RS11775 | -
rxn03407_c0: Undecaprenyl-diphospho-N-acetylmuramoyl-(N-acetylglucosamine)-L-alanyl-gamma-D-glutamyl-L-lysyl-D-alanyl-D-alanine:ammonia ligase (ADP-forming) | ATP + NH3 + Undecaprenyl-diphospho-N-acetylmuramoyl-(N-acetylglucosamine)-L-alanyl-gamma-D-glutamyl-L-lysyl-D-alanyl-D-alanine -> ADP + Phosphate + H+ + Undecaprenyl-diphospho-N-acetylmuramoyl-(N-acetylglucosamine)-L-alanyl-D-isoglutaminyl-L-lysyl-D-alanyl-D-alanine | cytosol | 6.3.5.- | BBR47_RS16860 and BBR47_RS24625 | -

Genes: BBR47_RS19215, BBR47_RS11775, BBR47_RS19230, BBR47_RS16860, BBR47_RS24625, BBR47_RS04895, BBR47_RS28705